AGORA2 Lachnoclostridium nov ERR2230065: Valine, leucine, and isoleucine metabolism
Organism: Lachnoclostridium nov ERR2230065
20 reactions and 14 genes.
Reactions are grouped by the subsystem they have in other AGORA2 strains.

1. (R)-2,3-Dihydroxy-3-methylpentanoate:NADP+ oxidoreductase (23DHMPO), EC 1.1.1.86
   (R)-2,3-Dihydroxy-3-methylpentanoate + NADP+ <-> (R)-3-Hydroxy-3-methyl-2-oxopentanoate + H+ + NADPH  (cytoplasm)
   Genes: ERR2230065.contigs.RAST.CDS.495

2. (S)-2-Aceto-2-hydroxybutanoate isomerase (2AHBUTI), EC 1.1.1.86, 5.4.99.3
   (S)-2-Aceto-2-hydroxybutanoate <-> (R)-3-Hydroxy-3-methyl-2-oxopentanoate  (cytoplasm)
   Genes: ERR2230065.contigs.RAST.CDS.495

3. dihydroxy-acid dehydratase (2,3-dihydroxy-3-methylbutanoate) (DHAD1), EC 4.2.1.9
   (R)-2,3-Dihydroxy-3-methylbutanoate -> 3-methyl-2-oxobutanoate + H2O  (cytoplasm)
   Genes: ERR2230065.contigs.RAST.CDS.627 or ERR2230065.contigs.RAST.CDS.2423

4. 3-methyl-2-oxobutanoate synthase (3MOBS), EC 2.3.3.13, 4.1.3.12
   3-Carboxy-3-hydroxy-4-methylpentanoate + CoA + H+ <-> 3-methyl-2-oxobutanoate + Acetyl-CoA + H2O  (cytoplasm)
   Genes: ERR2230065.contigs.RAST.CDS.1056 or ERR2230065.contigs.RAST.CDS.358

5. Valine Transaminase (VALTA), EC 2.6.1.42, 2.6.1.6
   2-Oxoglutarate + L-valine <-> 3-methyl-2-oxobutanoate + L-glutamate  (cytoplasm)
   Genes: ERR2230065.contigs.RAST.CDS.1266

6. Isoleucine Transaminase (ILETA), EC 2.6.1.42
   2-Oxoglutarate + L-isoleucine <-> 3-methyl-2-oxopentanoate + L-glutamate  (cytoplasm)
   Genes: ERR2230065.contigs.RAST.CDS.1266

7. 2-oxoisovalerate dehydrogenase (acylating; 3-methyl-2-oxopentanoate) (OIVD3), EC 1.2.1.25
   3-methyl-2-oxopentanoate + CoA + NAD+ -> 2-methylbutanoyl-CoA(4-) + CO2 + NADH  (cytoplasm)

8. Leucine Transaminase (LEUTA), EC 2.6.1.42, 2.6.1.6, 2.6.1.67
   2-Oxoglutarate + L-leucine <-> 4-methyl-2-oxopentanoate + L-glutamate  (cytoplasm)
   Genes: ERR2230065.contigs.RAST.CDS.1266

9. 2-oxoisovalerate dehydrogenase (acylating; 4-methyl-2-oxopentaoate) (OIVD1r), EC 1.2.1.25
   4-methyl-2-oxopentanoate + CoA + NAD+ <-> CO2 + Isovaleryl-CoA + NADH  (cytoplasm)

10. Dihydroxy-acid dehydratase (2,3-dihydroxy-3-methylpentanoate) (DHAD2), EC 4.2.1.9
   (R)-2,3-Dihydroxy-3-methylpentanoate -> 3-methyl-2-oxopentanoate + H2O  (cytoplasm)
   Genes: ERR2230065.contigs.RAST.CDS.2423 or ERR2230065.contigs.RAST.CDS.627

11. 3-isopropylmalate dehydrogenase (EC 1.1.1.85) (IPMDr)
   3-Carboxy-2-hydroxy-4-methylpentanoate + NAD+ <-> 3-Carboxy-4-methyl-2-oxopentanoate + H+ + NADH  (cytoplasm)
   Genes: ERR2230065.contigs.RAST.CDS.2422

12. 3-isopropylmalate dehydratase (IPPMIa), EC 4.2.1.33
   3-Carboxy-2-hydroxy-4-methylpentanoate <-> 2-Isopropylmaleate + H2O  (cytoplasm)
   Genes: ERR2230065.contigs.RAST.CDS.1060 or ERR2230065.contigs.RAST.CDS.1061 or (ERR2230065.contigs.RAST.CDS.1060 and ERR2230065.contigs.RAST.CDS.1061)

13. 2-isopropylmalate hydratase (IPPMIb), EC 4.2.1.33
   2-Isopropylmaleate + H2O <-> 3-Carboxy-3-hydroxy-4-methylpentanoate  (cytoplasm)
   Genes: ERR2230065.contigs.RAST.CDS.1060 or ERR2230065.contigs.RAST.CDS.1061 or (ERR2230065.contigs.RAST.CDS.1060 and ERR2230065.contigs.RAST.CDS.1061)

14. ketol-acid reductoisomerase (2,3-dihydroxy-3-methylbutanoate) (KARA1), EC 1.1.1.86
   (R)-2,3-Dihydroxy-3-methylbutanoate + NADP+ <-> (S)-2-Acetolactate + H+ + NADPH  (cytoplasm)
   Genes: ERR2230065.contigs.RAST.CDS.495

15. 2-Acetolactate pyruvate-lyase (carboxylating) (ACLS_b), EC 2.2.1.6
   (S)-2-Acetolactate + Thiamine diphosphate <-> Hydroxy ethyl Thiamin diphosphate + Pyruvate  (cytoplasm)
   Genes: (ERR2230065.contigs.RAST.CDS.1265 or ERR2230065.contigs.RAST.CDS.494) and (ERR2230065.contigs.RAST.CDS.1264 or ERR2230065.contigs.RAST.CDS.2424)

16. (S)-2-Aceto-2-hydroxybutanoate pyruvate-lyase (carboxylating) (ACHBPL), EC 2.2.1.6
   2-Oxobutanoate + Hydroxy ethyl Thiamin diphosphate <-> (S)-2-Aceto-2-hydroxybutanoate + Thiamine diphosphate  (cytoplasm)
   Genes: (ERR2230065.contigs.RAST.CDS.1264 or ERR2230065.contigs.RAST.CDS.2424) and (ERR2230065.contigs.RAST.CDS.494 or ERR2230065.contigs.RAST.CDS.1265)

17. pyruvatethiamin diphosphate acetaldehydetransferase (ACLS_a), EC 2.2.1.6
   H+ + Pyruvate + Thiamine diphosphate -> CO2 + Hydroxy ethyl Thiamin diphosphate  (cytoplasm)
   Genes: (ERR2230065.contigs.RAST.CDS.494 or ERR2230065.contigs.RAST.CDS.1265) and (ERR2230065.contigs.RAST.CDS.1264 or ERR2230065.contigs.RAST.CDS.2424)

18. (S)-2-Acetolactate isomerase (ALACI), EC 5.4.99.3, 1.1.1.86
   (S)-2-Acetolactate <-> 2-Oxo-3-hydroxyisovalerate  (cytoplasm)
   Genes: ERR2230065.contigs.RAST.CDS.495

19. ketol-acid reductoisomerase (2,3-dihydroxy-3-methylbutanoate) (KARA3), EC 1.1.1.86
   (R)-2,3-Dihydroxy-3-methylbutanoate + NADP+ <-> 2-Oxo-3-hydroxyisovalerate + H+ + NADPH  (cytoplasm)
   Genes: ERR2230065.contigs.RAST.CDS.495

20. methylmalonate-semialdehyde dehydrogenase (propanol) (MMSAD2), EC 1.2.1.27
   CoA + NAD+ + Propanal -> H+ + NADH + Propanoyl-CoA  (cytoplasm)
   Genes: ERR2230065.contigs.RAST.CDS.384